One subsystem of AGORA2 Staphylococcus aureus M0213, a genome-scale metabolic model of Staphylococcus aureus M0213, version 2.01: 12 reactions and 9 genes.

reaction | equation | compartment | EC | gene rule | PMID
4-amino-5-hydroxymethyl-2-methylpyrimidine synthetase | 5-amino-1-(5-phospho-D-ribosyl)imidazole + H2O -> 4-Amino-5-hydroxymethyl-2-methylpyrimidine + glycolaldehyde + 0.5 O2 + phosphate | cytosol | - | - | -
hydroxymethylpyrimidine kinase (ATP) | 4-Amino-5-hydroxymethyl-2-methylpyrimidine + ATP -> 4-Amino-2-methyl-5-phosphomethylpyrimidine + ADP + H+ | cytosol | 2.7.1.49 | B955_RS05160 | -
phosphomethylpyrimidine kinase | 4-Amino-2-methyl-5-phosphomethylpyrimidine + ATP -> 2-Methyl-4-amino-5-hydroxymethylpyrimidine diphosphate + ADP | cytosol | 2.7.4.7 | 1224922.3.230_18.peg | -
thiamine-phosphate diphosphorylase | 2-Methyl-4-amino-5-hydroxymethylpyrimidine diphosphate + 4-Methyl-5-(2-phosphoethyl)-thiazole + H+ -> Diphosphate + Thiamin monophosphate | cytosol | 2.5.1.3 | B955_RS05150 | -
Thiamin Phosphatase | H2O + Thiamin monophosphate -> phosphate + Thiamin | cytosol | 3.1.3.1, 3.1.3.100, 3.1.3.2 | - | -
Thiamin Pyrophosphokinase (Ec 2.7.6.2) | ATP + Thiamin -> AMP + H+ + Thiamine diphosphate | cytosol | 2.7.6.2 | B955_RS13960 | -
thiaminase | H2O + Thiamin -> 4-Amino-5-hydroxymethyl-2-methylpyrimidine + 4-Methyl-5-(2-hydroxyethyl)-thiazole + H+ | cytosol | 3.5.99.2 | B955_RS05165 | -
hydroxyethylthiazole kinase | 4-Methyl-5-(2-hydroxyethyl)-thiazole + ATP -> 4-Methyl-5-(2-phosphoethyl)-thiazole + ADP + H+ | cytosol | 2.7.1.50 | B955_RS05155 | -
Thiamine-phosphate diphosphorylase | 2-Methyl-4-amino-5-hydroxymethylpyrimidine diphosphate + 4-Methyl-5-[2-(phosphonooxy)ethyl]-1,3-thiazole-2-carboxylate + 2 H+ <-> CO2 + Diphosphate + Thiamin monophosphate | cytosol | - | 1224922.3.228_5.peg | -
4-amino-2-methyl-5-phosphomethylpyrimidine synthetase | 5-amino-1-(5-phospho-D-ribosyl)imidazole + H2O + NAD+ -> 4-Amino-2-methyl-5-phosphomethylpyrimidine + 2 Formate + 3 H+ + NADH | cytosol | - | - | -
tRNA uracil 4-sulfurtransferase | Adenylyl-[ThiS protein] + S-sulfanylcysteine-[IscS protein] + NADPH <-> AMP + HS-[IscS protein] + NADP+ + Thiocarboxy-[ThiS protein] | cytosol | - | 1224922.3.2501_21.peg | -
thiazole phosphate synthesis | ATP + L-cysteine + 1-deoxy-D-xylulose 5-phosphate + L-tyrosine -> 4-Hydroxy-benzyl alcohol + 4-Methyl-5-(2-phosphoethyl)-thiazole + L-alanine + AMP + CO2 + H2O + H+ + Diphosphate | cytosol | - | unknown genes and B955_RS15920 and unknown gene | -

Subsystem: Thiamine metabolism